Lactobacillus reuteri strain KLR1004 (Tjmoutinho/Lactobacillus): Xylene degradation
Organism: Limosilactobacillus reuteri
3 reactions and 2 genes.
The model file names no subsystems; reactions are grouped by the subsystem or pathway that their identifiers have in BiGG, VMH, KEGG or MetaCyc, so a group may be only a fragment of its pathway.

1. 2-Hydroxy-6-oxo-7-methylocta-2,4-dienoate acylhydrolase (rxn03665_c), EC 3.7.1.-
   H2O + 2-Hydroxy-6-oxo-7-methylocta-2,4-dienoate <-> H+ + Oxopent-4-enoate + Isobutyrate  (cytosol)
   Genes: 1598_._295_._peg_._1687

2. 2-hydroxymuconic semi-aldehyde (m-xylene) (rxn03486_c), EC 3.7.1.-
   Acetate + H+ + Oxopent-4-enoate <-> H2O + 2-Hydroxy-6-oxo-hept-2,4-dienoate  (cytosol)
   Genes: 1598_._295_._peg_._1687

3. propanal:NAD+ oxidoreductase (CoA-acylating) (rxn09944_c), EC 1.2.1.-, 1.2.1.87
   NAD + CoA + Propanal <-> NADH + H+ + Propionyl-CoA  (cytosol)
   Genes: 1598_._295_._peg_._1706

Genes: 1598_._295_._peg_._1687, 1598_._295_._peg_._1706